Alcanivorax-pacificus (paromita98/RECONSTRUCTION-OF-GENOME-SCALE-METABOLIC-MODEL): acetate conversion to acetyl-CoA
Organism: Isoalcanivorax pacificus
3 reactions and 2 genes.

1. Acetate:CoA ligase (AMP-forming) (rxn00175_c0), EC 6.2.1.1
   ATP + CoA + Acetate -> PPi + H+ + AMP + Acetyl-CoA  (cytosol)
   Genes: NZ_CP004387_1_3467316_3469235 or NZ_CP004387_1_3580143_3582077

2. ATP:acetate adenylyltransferase (rxn00226_c0), EC 6.2.1.1
   ATP + Acetate -> PPi + Acetyl adenylate  (cytosol)
   Genes: NZ_CP004387_1_3467316_3469235 or NZ_CP004387_1_3580143_3582077

3. acetyl adenylate:CoA acetyltransferase (rxn00176_c0), EC 6.2.1.1
   CoA + Acetyl adenylate -> H+ + AMP + Acetyl-CoA  (cytosol)
   Genes: NZ_CP004387_1_3467316_3469235 or NZ_CP004387_1_3580143_3582077